Path2Models BMID000000140428: Bisphenol degradation
Organism: Brucella melitensis biotype 1 (strain 16M / ATCC 23456 / NCTC 10094)
9 reactions and 13 genes.
The model assigns no subsystems; reactions are grouped by the KEGG pathway of their KEGG reaction, so a group may be only a fragment of its pathway. Arrows are two-way because the pipeline did not curate directions.

1. R06885 (MNXR16966_i), EC 4.2.1.-
   H2O + 4,4'-dihydroxy-alpha-methylstilbene <=> 1,2-bis(4-hydroxyphenyl)propan-2-ol  (intracellular)
   Genes: BME_RS02390
   KEGG R06885

2. R06883 (MNXR16964_i), EC 1.14.-.-
   H2O + 1,2-bis(4-hydroxyphenyl)propan-2-ol + NAD(+) <=> H(+) + NADH(2-) + bisphenol A + dioxygen  (intracellular)
   Genes: BME_RS14490
   KEGG R06883

3. R06884 (MNXR16965_i), EC 1.14.13.-
   H2O + 2,2-bis(4-hydroxyphenyl)-1-propanol + NAD(+) <=> H(+) + NADH(2-) + bisphenol A + dioxygen  (intracellular)
   Genes: BME_RS04570
   KEGG R06884

4. R06888 (MNXR16969_i), EC 1.14.-.-
   H2O + 2,3-Bis(4-hydroxyphenyl)-1,2-propanediol + NAD(+) <=> H(+) + NADH(2-) + 2,2-bis(4-hydroxyphenyl)-1-propanol + dioxygen  (intracellular)
   Genes: BME_RS14490
   KEGG R06888

5. R06891 (MNXR16972_i), EC 1.1.1.-
   H(+) + NADH(2-) + 4'-hydroxyacetophenone <=> 4-(1-hydroxyethyl)phenol + NAD(+)  (intracellular)
   Genes: BME_RS02105 or BME_RS06985 or BME_RS07435 or BME_RS07915 or BME_RS08495 or BME_RS08755 or BME_RS12285 or BME_RS14425 or BME_RS15675
   KEGG R06891

6. R06890 (MNXR16971_i), EC 1.14.13.-
   H2O + NADP(+) + 4-(1-hydroxyethyl)phenol <=> H(+) + dioxygen + NADPH + 4-ethylphenol  (intracellular)
   Genes: BME_RS04570
   KEGG R06890

7. R09102 (MNXR18597_i), EC 1.14.-.-
   Bis(4-hydroxyphenyl)methane <=> Bis(4-hydroxyphenyl)methanol  (intracellular)
   Genes: BME_RS14490
   KEGG R09102

8. R09104 (MNXR18599_i), EC 1.14.-.-
   4,4'-Dihydroxybenzophenone <=> 4-Hydroxyphenyl-4-hydroxybenzoate  (intracellular)
   Genes: BME_RS14490
   KEGG R09104

9. R09105 (MNXR18600_i), EC 3.1.1.-
   H(+) + 4-hydroxybenzoate + hydroquinone <=> 4-Hydroxyphenyl-4-hydroxybenzoate + H2O  (intracellular)
   Genes: BME_RS01425
   KEGG R09105

Genes: BME_RS04570, BME_RS02390, BME_RS14490, BME_RS01425, BME_RS02105, BME_RS06985, BME_RS07435, BME_RS07915, BME_RS08495, BME_RS08755, BME_RS12285, BME_RS14425, BME_RS15675